# Terpenoid backbone biosynthesis - Anaplasma phagocytophilum JM
KEGG pathway apha00900
Organism: Anaplasma phagocytophilum JM (Prokaryotes > Bacteria > Alphaproteobacteria > Anaplasma)
The steps and any description are KEGG's general ones. This genome's genes are matched to them by orthology.
Class: Metabolism > Metabolism of terpenoids and polyketides

[C5 isoprenoid biosynthesis, non-mevalonate pathway (module M00096, partly present)]
Step 1: D-Glyceraldehyde 3-phosphate + Pyruvate <=> 1-Deoxy-D-xylulose 5-phosphate. Reaction R05636. No gene is listed for this step.
Step 2: 1-Deoxy-D-xylulose 5-phosphate => 2-C-Methyl-D-erythritol 4-phosphate. 2-C-Methyl-D-erythritol 4-phosphate + NADP+ <=> 1-Deoxy-D-xylulose 5-phosphate + NADPH + H+ (R05688, EC 1.1.1.267). Catalysed by 1-deoxy-D-xylulose-5-phosphate reductoisomerase: WSQ_02150.
Step 3: 2-C-Methyl-D-erythritol 4-phosphate => 4-(Cytidine 5'-diphospho)-2-C-methyl-D-erythritol. 2-C-Methyl-D-erythritol 4-phosphate + CTP <=> 4-(Cytidine 5'-diphospho)-2-C-methyl-D-erythritol + Diphosphate (R05633, EC 2.7.7.60). Catalysed by 2-C-methyl-D-erythritol 4-phosphate cytidylyltransferase: WSQ_05970.
Step 4: 4-(Cytidine 5'-diphospho)-2-C-methyl-D-erythritol => 2-Phospho-4-(cytidine 5'-diphospho)-2-C-methyl-D-erythritol. 4-(Cytidine 5'-diphospho)-2-C-methyl-D-erythritol + ATP <=> 2-Phospho-4-(cytidine 5'-diphospho)-2-C-methyl-D-erythritol + ADP (R05634, EC 2.7.1.148). Catalysed by 4-diphosphocytidyl-2-C-methyl-D-erythritol kinase: WSQ_02750.
Step 5: 2-Phospho-4-(cytidine 5'-diphospho)-2-C-methyl-D-erythritol => 2-C-Methyl-D-erythritol 2,4-cyclodiphosphate. 2-Phospho-4-(cytidine 5'-diphospho)-2-C-methyl-D-erythritol <=> 2-C-Methyl-D-erythritol 2,4-cyclodiphosphate + CMP (R05637, EC 4.6.1.12). Catalysed by 2-C-methyl-D-erythritol 2,4-cyclodiphosphate synthase: WSQ_05965.
Step 6: 2-C-Methyl-D-erythritol 2,4-cyclodiphosphate => 1-Hydroxy-2-methyl-2-butenyl 4-diphosphate. 2-C-Methyl-D-erythritol 2,4-cyclodiphosphate + 2 Reduced ferredoxin <=> 1-Hydroxy-2-methyl-2-butenyl 4-diphosphate + H2O + 2 Oxidized ferredoxin (R08689, EC 1.17.7.1). Catalysed by (E)-4-hydroxy-3-methylbut-2-enyl-diphosphate synthase: ispG (WSQ_02160). Alternatively: 1-Hydroxy-2-methyl-2-butenyl 4-diphosphate + H2O + Oxidized flavodoxin <=> 2-C-Methyl-D-erythritol 2,4-cyclodiphosphate + Reduced flavodoxin (R10859, EC 1.17.7.3). Catalysed by (E)-4-hydroxy-3-methylbut-2-enyl-diphosphate synthase: ispG.
Step 7: 1-Hydroxy-2-methyl-2-butenyl 4-diphosphate => Isopentenyl diphosphate. 1-Hydroxy-2-methyl-2-butenyl 4-diphosphate + 2 Reduced ferredoxin + 2 H+ <=> Isopentenyl diphosphate + 2 Oxidized ferredoxin + H2O (R05884, EC 1.17.7.4). Catalysed by 4-hydroxy-3-methylbut-2-en-1-yl diphosphate reductase: WSQ_01840.
Step 8: Isopentenyl diphosphate <=> Dimethylallyl diphosphate. Reaction R01123. No gene is listed for this step.

[C10-C20 isoprenoid biosynthesis, bacteria (module M00364, partly present)]
Step 1: Dimethylallyl diphosphate + Isopentenyl diphosphate => Geranyl diphosphate. Dimethylallyl diphosphate + Isopentenyl diphosphate <=> Diphosphate + Geranyl diphosphate (R01658, EC 2.5.1.1). Catalysed by farnesyl diphosphate synthase: WSQ_01570.
Step 2: Geranyl diphosphate + Isopentenyl diphosphate => trans,trans-Farnesyl diphosphate. Geranyl diphosphate + Isopentenyl diphosphate <=> Diphosphate + trans,trans-Farnesyl diphosphate (R02003, EC 2.5.1.10). Catalysed by farnesyl diphosphate synthase: WSQ_01570.
Step 3: trans,trans-Farnesyl diphosphate + Isopentenyl diphosphate => Geranylgeranyl diphosphate. Reaction R02061. No gene is listed for this step.

[Further reactions]
trans-Anhydromevalonate 5-phosphate => Isopentenyl phosphate. trans-Anhydromevalonate 5-phosphate <=> Isopentenyl phosphate + CO2 (R12895, EC 4.1.1.126). Catalysed by flavin prenyltransferase: WSQ_03525.
1-Hydroxy-2-methyl-2-butenyl 4-diphosphate => Dimethylallyl diphosphate. Dimethylallyl diphosphate + 2 Oxidized ferredoxin + H2O <=> 1-Hydroxy-2-methyl-2-butenyl 4-diphosphate + 2 Reduced ferredoxin + 2 H+ (R08210, EC 1.17.7.4). Catalysed by 4-hydroxy-3-methylbut-2-en-1-yl diphosphate reductase: WSQ_01840.
trans,trans-Farnesyl diphosphate => all-trans-Octaprenyl diphosphate. trans,trans-Farnesyl diphosphate + 5 Isopentenyl diphosphate <=> all-trans-Octaprenyl diphosphate + 5 Diphosphate (R09248, EC 2.5.1.90). Catalysed by octaprenyl-diphosphate synthase: WSQ_05825.
